creinhardtii (AuReMe/aureme_docker): Transport, nucleus
Organism: Chlamydomonas reinhardtii
15 reactions and 12 genes.

reaction | equation | compartment | EC | gene rule | PMID
2-Dehydropantoate transport, nucleus | 2-Dehydropantoate [cytosol] ⇌ 2-Dehydropantoate [nucleus] | several | - | - | -
S-Adenosylhomocysteine transport, nucleus | S-Adenosyl-L-homocysteine [cytosol] ⇌ S-Adenosyl-L-homocysteine [nucleus] | several | - | - | -
S-Adenosyl-L-methionine transport, nucleus | S-Adenosyl-L-methionine [cytosol] ⇌ S-Adenosyl-L-methionine [nucleus] | several | - | - | -
AMP transport, nucleus | AMP [cytosol] ⇌ AMP [nucleus] | several | - | - | -
adenosine 5'-phosphosulfate transport, nucleus | Adenosine 5'-phosphosulfate [cytosol] ⇌ Adenosine 5'-phosphosulfate [nucleus] | several | - | - | -
GMP transport, nucleus | GMP [cytosol] ⇌ GMP [nucleus] + H+ [nucleus] | several | - | - | -
hydrogen peroxide transport via diffusion, nucleus | Hydrogen peroxide [cytosol] ⇌ Hydrogen peroxide [nucleus] | several | - | - | -
water transport via diffusion, nucleus | H2O [cytosol] ⇌ H2O [nucleus] | several | - | - | -
Ammonium transporter, nucleus | Ammonium [cytosol] ⇌ Ammonium [nucleus] | several | - | Cre13.g569850.t1.2 or Cre02.g111050.t1.1 or (Cre03.g159254.t1.2 or Cre03.g159254.t2.1) or Cre07.g355650.t1.1 or Cre09.g400750.t1.2 or Cre14.g629920.t1.1 or Cre06.g293051.t1.1 or (Cre12.g531000.t1.2 or Cre12.g531000.t2.1) | -
O2 transport (diffusion), nucleus | O2 [cytosol] ⇌ O2 [nucleus] | several | - | - | -
phosphate transport, nuclear | Phosphate [cytosol] ⇌ Phosphate [nucleus] | several | - | Cre03.g172300.t1.2 | -
sulfate transport, nucleus | Sulfate [cytosol] ⇌ Sulfate [nucleus] | several | - | - | -
udp intracellular transport, nucleus | UDP [cytosol] ⇌ UDP [nucleus] | several | - | - | -
NAD transport, nucleus | NAD+ [nucleus] → NAD+ [cytosol] | several | - | - | -
UDP-glucose ABC transporter, nuclear | UDP-glucose [cytosol] + ATP [cytosol] + H2O [cytosol] → UDP-glucose [nucleus] + ADP [cytosol] + Phosphate [cytosol] + H+ [cytosol] | several | - | Cre16.g673000.t1.2 | -

Genes: Cre13.g569850.t1.2, Cre02.g111050.t1.1, Cre03.g159254.t1.2, Cre03.g159254.t2.1, Cre07.g355650.t1.1, Cre09.g400750.t1.2, Cre14.g629920.t1.1, Cre06.g293051.t1.1, Cre12.g531000.t1.2, Cre12.g531000.t2.1, Cre03.g172300.t1.2, Cre16.g673000.t1.2